One subsystem of MD1_refined (SystemsBioinformatics/pub-data), a genome-scale metabolic model of Pseudomonas putida KT2440: 15 reactions and 14 genes.

- Acetyl-CoA + L-Homoserine ⇌ O Acetyl L homoserine + Coenzyme A in the cytosol. Homoserine O trans acetylase (EC 2.3.1.31), encoded by PP_5097 and PP_5098.
- O Acetyl L homoserine + Hydrogen sulfide ⇌ Acetate + H+ + L-Homocysteine in the cytosol. O acetylhomoserine  thiol  lyase (EC 2.5.1.49), encoded by PP_2528.
- 5-Methyltetrahydrofolate + L-Homocysteine ⇌ H+ + L-Methionine + 5,6,7,8-Tetrahydrofolate in the cytosol. Methionine synthase (EC 2.1.1.13), encoded by PP_2375.
- ATP + H2O + L-Methionine → S-Adenosyl-L-methionine + Phosphate + Diphosphate in the cytosol. Methionine adenosyltransferase (EC 2.5.1.6), encoded by PP_4967.
- S-Adenosyl-L-methionine + DNA ⇌ S-Adenosyl-L-homocysteine + DNA 5-methylcytosine + H+ in the cytosol. DNA (cytosine-5-)-methyltransferase (EC 2.1.1.37), encoded by PP_3989.
- H2O + L-Methionine → 2-Oxobutanoate + Methanethiol + Ammonium in the cytosol. Methionine g lyase (EC 4.4.1.11), encoded by PP_1308.
- L-Cystathionine + H2O ⇌ 2-Oxobutanoate + L-Cysteine + Ammonium in the cytosol. Cystathionine g lyase (EC 4.4.1.1), encoded by PP_0659 or PP_4594.
- H2O + O-Succinyl-L-homoserine ⇌ 2-Oxobutanoate + H+ + Ammonium + Succinate in the cytosol. O succinylhomoserine lyase  elimination   reversible (EC 2.5.1.48, 4.2.99.9, 4.3.1.-), encoded by PP_0659 or PP_4594.
- Hydrogen sulfide + O-Succinyl-L-homoserine ⇌ H+ + L-Homocysteine + Succinate in the cytosol. O-succinylhomoserine lyase (H2S) (EC 2.5.1.-, 2.5.1.48), encoded by PP_0659 or PP_4594.
- L-Homocysteine + 5 Methyltetrahydropteroyltri L glutamate C25H36N8O12 ⇌ Tetrahydropteroyltri L glutamate C24H34N8O12 + L-Methionine in the cytosol. 5 methyltetrahydropteroyltriglutamate homocysteine S methyltransferase (EC 2.1.1.14), encoded by PP_2698.
- ATP + L-Methionine + TRNA(Met) → AMP + L-Methionyl-tRNA (Met) + Diphosphate in the cytosol. Methionyl-tRNA synthetase (EC 6.1.1.10), encoded by PP_1097.
- 10-Formyltetrahydrofolate + L-Methionyl-tRNA (Met) → N-Formylmethionyl-tRNA + H+ + 5,6,7,8-Tetrahydrofolate in the cytosol. Methionyl-tRNA formyltransferase (EC 2.1.2.9), encoded by PP_0067.
- L-Cysteine + O-Succinyl-L-homoserine → L-Cystathionine + H+ + Succinate in the cytosol. O-succinylhomoserine lyase (L-cysteine) (EC 2.5.1.48), encoded by PP_0659 or PP_4594.
- ATP + H2O + Selenomethionine → Phosphate + Diphosphate + Se-Adenosylselenomethionine in the cytosol. Selenomethionine adenosyltransferase (EC 2.5.1.6), encoded by PP_4967.
- 2-keto-4-methylthiobutyrate + L-Glutamate → 2-Oxoglutarate + L-Methionine in the cytosol. 2-keto-4-methylthiobutyrate transamination (EC 2.6.1.5, 2.6.1.57), encoded by PP_3590 or PP_1972.

Subsystem: Methionine Metabolism